One subsystem of KBase model GCF_001308145.2, a genome-scale metabolic model of Weissella cibaria: 44 reactions and 9 genes.
The model file names no subsystems; reactions are grouped by the subsystem or pathway that their identifiers have in BiGG, VMH, KEGG or MetaCyc, so a group may be only a fragment of its pathway.

reaction | equation | compartment | EC | gene rule | PMID
diacylglycerol kinase (n-C14:1) | ATP + 1,2-Diacyl-sn-glycerol ditetradec-7-enoyl <=> ADP + 1,2-ditetradec-7-enoyl-sn-glycerol 3-phosphate | cytosol | 2.7.1.107 | AO080_RS06535 | -
CDP-diacylglycerol synthetase (n-C14:1) | CTP + 1,2-ditetradec-7-enoyl-sn-glycerol 3-phosphate <=> PPi + H+ + CDP-1,2-ditetradec-7-enoylglycerol | cytosol | 2.7.7.41 | AO080_RS11630 | -
Phosphatidylglycerol synthase (n-C14:1) | Glycerol-3-phosphate + CDP-1,2-ditetradec-7-enoylglycerol <=> CMP + Phosphatidylglycerophosphate ditetradec-7-enoyl | cytosol | 2.7.8.5 | AO080_RS09485 | -
Glycerophosphodiester phosphodiesterase (Glycerophosphoglycerol) | H2O + Glycerophosphoglycerol => H+ + Glycerol-3-phosphate + Glycerol | cytosol | 3.1.4.46 | AO080_RS04515 | -
sn-Glycerol-3-phosphate:NADP+ 2-oxidoreductase | NADP + Glycerol-3-phosphate <=> NADPH + H+ + Glycerone-phosphate | cytosol | 1.1.1.94 | AO080_RS10620 | -
sn-Glycerol-3-phosphate:NAD+ 2-oxidoreductase | NAD + Glycerol-3-phosphate <=> NADH + H+ + Glycerone-phosphate | cytosol | 1.1.1.8, 1.1.1.94 | AO080_RS10620 | -
glycerol-3-phosphate acyltransferase (C18:0) | H+ + Glycerol-3-phosphate + Octadecanoyl-ACP => ACP + 1-octadecanoyl-sn-glycerol 3-phosphate | cytosol | 2.3.1.15 | AO080_RS07845 and AO080_RS05890 | -
1-octadecanoyl-sn-glycerol 3-phosphate O-acyltransferase (n-C18:0) | 2 H+ + Octadecanoyl-ACP + 1-octadecanoyl-sn-glycerol 3-phosphate => ACP + 1,2-dioctadecanoyl-sn-glycerol 3-phosphate | cytosol | 2.3.1.51 | AO080_RS08935 | -
CDP-diacylglycerol synthetase (n-C18:0) | CTP + 1,2-dioctadecanoyl-sn-glycerol 3-phosphate <=> PPi + H+ + CDP-1,2-dioctadecanoylglycerol | cytosol | 2.7.7.41 | AO080_RS11630 | -
Phosphatidylglycerol synthase (n-C18:0) | Glycerol-3-phosphate + CDP-1,2-dioctadecanoylglycerol <=> CMP + Phosphatidylglycerophosphate dioctadecanoyl | cytosol | 2.7.8.5 | AO080_RS09485 | -
phosphatidylglycerol phosphate phosphatase (n-C18:0) | H2O + Phosphatidylglycerophosphate dioctadecanoyl => Phosphate + H+ + Phosphatidylglycerol dioctadecanoyl | cytosol | 3.1.3.27 | - | -
Phosphatidylserine syntase (n-C18:0) | L-Serine + CDP-1,2-dioctadecanoylglycerol => CMP + 2 H+ + phosphatidylserine dioctadecanoyl | cytosol | 2.7.8.8 | - | -
Phosphatidylserine decarboxylase (n-C18:0) | 2 H+ + phosphatidylserine dioctadecanoyl => CO2 + phosphatidylethanolamine dioctadecanoyl | cytosol | 4.1.1.65 | - | -
diacylglycerol kinase (n-C18:0) | ATP + 1,2-Diacyl-sn-glycerol dioctadecanoyl <=> ADP + 1,2-dioctadecanoyl-sn-glycerol 3-phosphate | cytosol | 2.7.1.107 | AO080_RS06535 | -
Phosphatidylglycerol synthase (n-C16:0) | Glycerol-3-phosphate + CDP-1,2-dihexadecanoylglycerol <=> CMP + Phosphatidylglycerophosphate dihexadecanoyl | cytosol | 2.7.8.5 | AO080_RS09485 | -
Phosphatidylglycerol synthase (n-C18:1) | Glycerol-3-phosphate + CDP-1,2-dioctadec-11-enoylglycerol <=> CMP + Phosphatidylglycerophosphate dioctadec-11-enoyl | cytosol | 2.7.8.5 | AO080_RS09485 | -
glycerol-3-phosphate acyltransferase (C12:0) | Glycerol-3-phosphate + Dodecanoyl-ACP => ACP + 1-dodecanoyl-sn-glycerol 3-phosphate | cytosol | 2.3.1.15 | AO080_RS07845 and AO080_RS05890 | -
1-tetradecanoyl-sn-glycerol 3-phosphate O-acyltransferase (n-C12:0) | H+ + Dodecanoyl-ACP + 1-dodecanoyl-sn-glycerol 3-phosphate => ACP + 1,2-didodecanoyl-sn-glycerol 3-phosphate | cytosol | 2.3.1.51 | AO080_RS08935 | -
CDP-diacylglycerol synthetase (n-C12:0) | CTP + 1,2-didodecanoyl-sn-glycerol 3-phosphate <=> PPi + H+ + CDP-1,2-didodecanoylglycerol | cytosol | 2.7.7.41 | AO080_RS11630 | -
Phosphatidylglycerol synthase (n-C12:0) | Glycerol-3-phosphate + CDP-1,2-didodecanoylglycerol <=> CMP + Phosphatidylglycerophosphate didodecanoyl | cytosol | 2.7.8.5 | AO080_RS09485 | -
diacylglycerol kinase (n-C12:0) | ATP + 1,2-Diacyl-sn-glycerol didodecanoyl <=> ADP + 1,2-didodecanoyl-sn-glycerol 3-phosphate | cytosol | 2.7.1.107 | AO080_RS06535 | -
glycerol-3-phosphate acyltransferase (C14:0) | Glycerol-3-phosphate + Myristoyl-ACP => ACP + 1-tetradecanoyl-sn-glycerol 3-phosphate | cytosol | 2.3.1.15 | AO080_RS07845 and AO080_RS05890 | -
1-tetradecanoyl-sn-glycerol 3-phosphate O-acyltransferase (n-C14:0) | H+ + Myristoyl-ACP + 1-tetradecanoyl-sn-glycerol 3-phosphate => ACP + 1,2-ditetradecanoyl-sn-glycerol 3-phosphate | cytosol | 2.3.1.51 | AO080_RS08935 | -
CDP-diacylglycerol synthetase (n-C14:0) | CTP + 1,2-ditetradecanoyl-sn-glycerol 3-phosphate <=> PPi + H+ + CDP-1,2-ditetradecanoylglycerol | cytosol | 2.7.7.41 | AO080_RS11630 | -
Phosphatidylglycerol synthase (n-C14:0) | Glycerol-3-phosphate + CDP-1,2-ditetradecanoylglycerol <=> CMP + Phosphatidylglycerophosphate ditetradecanoyl | cytosol | 2.7.8.5 | AO080_RS09485 | -
diacylglycerol kinase (n-C14:0) | ATP + 1,2-Diacyl-sn-glycerol ditetradecanoyl <=> ADP + 1,2-ditetradecanoyl-sn-glycerol 3-phosphate | cytosol | 2.7.1.107 | AO080_RS06535 | -
glycerol-3-phosphate acyltransferase (C18:1) | 2 H+ + Glycerol-3-phosphate + Octadecenoyl-ACP => ACP + 1-octadec-11-enoyl-sn-glycerol 3-phosphate | cytosol | 2.3.1.15 | AO080_RS07845 and AO080_RS05890 | -
1-octadec-7-enoyl-sn-glycerol 3-phosphate O-acyltransferase (n-C18:1) | H+ + Octadecenoyl-ACP + 1-octadec-11-enoyl-sn-glycerol 3-phosphate => ACP + 1,2-dioctadec-11-enoyl-sn-glycerol 3-phosphate | cytosol | 2.3.1.51 | AO080_RS08935 | -
diacylglycerol kinase (n-C18:1) | ATP + 1,2-Diacyl-sn-glycerol dioctadec-11-enoyl <=> ADP + 1,2-dioctadec-11-enoyl-sn-glycerol 3-phosphate | cytosol | 2.7.1.107 | AO080_RS06535 | -
CDP-diacylglycerol synthetase (n-C18:1) | CTP + 1,2-dioctadec-11-enoyl-sn-glycerol 3-phosphate <=> PPi + H+ + CDP-1,2-dioctadec-11-enoylglycerol | cytosol | 2.7.7.41 | AO080_RS11630 | -
CTP:sn-glycerol-3-phosphate cytidylyltransferase | CTP + Glycerol-3-phosphate <=> PPi + CDPglycerol | cytosol | 2.7.7.39 | AO080_RS09160 | -
glycerol-3-phosphate acyltransferase (C14:1) | 2 H+ + Glycerol-3-phosphate + Tetradecenoyl-ACP => ACP + 1-tetradec-7-enoyl-sn-glycerol 3-phosphate | cytosol | 2.3.1.15 | AO080_RS07845 and AO080_RS05890 | -
1-tetradec-7-enoyl-sn-glycerol 3-phosphate O-acyltransferase (n-C14:1) | H+ + Tetradecenoyl-ACP + 1-tetradec-7-enoyl-sn-glycerol 3-phosphate => ACP + 1,2-ditetradec-7-enoyl-sn-glycerol 3-phosphate | cytosol | 2.3.1.51 | AO080_RS08935 | -
glycerol-3-phosphate acyltransferase (C16:1) | 2 H+ + Glycerol-3-phosphate + Hexadecenoyl-ACP => ACP + 1-hexadec-9-enoyl-sn-glycerol 3-phosphate | cytosol | 2.3.1.15 | AO080_RS07845 and AO080_RS05890 | -
1-hexadec-7-enoyl-sn-glycerol 3-phosphate O-acyltransferase (n-C16:1) | H+ + Hexadecenoyl-ACP + 1-hexadec-9-enoyl-sn-glycerol 3-phosphate => ACP + 1,2-dihexadec-9-enoyl-sn-glycerol 3-phosphate | cytosol | 2.3.1.51 | AO080_RS08935 | -
CDP-diacylglycerol synthetase (n-C16:1) | CTP + 1,2-dihexadec-9-enoyl-sn-glycerol 3-phosphate <=> PPi + H+ + CDP-1,2-dihexadec-9-enoylglycerol | cytosol | 2.7.7.41 | AO080_RS11630 | -
Phosphatidylglycerol synthase (n-C16:1) | Glycerol-3-phosphate + CDP-1,2-dihexadec-9-enoylglycerol <=> CMP + Phosphatidylglycerophosphate dihexadec-9-enoyl | cytosol | 2.7.8.5 | AO080_RS09485 | -
diacylglycerol kinase (n-C16:1) | ATP + 1,2-Diacyl-sn-glycerol dihexadec-9-enoyl <=> ADP + 1,2-dihexadec-9-enoyl-sn-glycerol 3-phosphate | cytosol | 2.7.1.107 | AO080_RS06535 | -
glycerol-3-phosphate acyltransferase (C16:0) | 2 H+ + Glycerol-3-phosphate + Palmitoyl-ACP => ACP + 1-hexadecanoyl-sn-glycerol 3-phosphate | cytosol | 2.3.1.15 | AO080_RS07845 and AO080_RS05890 | -
1-hexadecanoyl-sn-glycerol 3-phosphate O-acyltransferase (n-C16:0) | H+ + Palmitoyl-ACP + 1-hexadecanoyl-sn-glycerol 3-phosphate => ACP + 1,2-dihexadecanoyl-sn-glycerol 3-phosphate | cytosol | 2.3.1.51 | AO080_RS08935 | -
diacylglycerol kinase (n-C16:0) | ATP + 1,2-Diacyl-sn-glycerol dihexadecanoyl <=> ADP + 1,2-dihexadecanoyl-sn-glycerol 3-phosphate | cytosol | 2.7.1.107 | AO080_RS06535 | -
CDP-diacylglycerol synthetase (n-C16:0) | CTP + 1,2-dihexadecanoyl-sn-glycerol 3-phosphate <=> PPi + H+ + CDP-1,2-dihexadecanoylglycerol | cytosol | 2.7.7.41 | AO080_RS11630 | -
sn-Glycero-3-phosphocholine glycerophosphohydrolase | H2O + Glycerophosphocholine => H+ + Glycerol-3-phosphate + Choline | cytosol | 3.1.4.2, 3.1.4.46 | AO080_RS04515 | -
sn-Glycero-3-phosphoethanolamine glycerophosphohydrolase | H2O + Glycerophosphoethanolamine => H+ + Glycerol-3-phosphate + Aminoethanol | cytosol | 3.1.4.2, 3.1.4.46 | AO080_RS04515 | -

Subsystem: Glycerophospholipid metabolism